A KEGG organism pathway
Organism: Brevibacillus sp. WF146 (Prokaryotes > Bacteria > Bacilli > Brevibacillus)
Genes are placed on KEGG's reference pathway by orthology. The organism may not use every step.
Only part of this genome's gene assignments is listed here.

Reactions
- 4-Hydroxy-2-oxopentanoate => Acetaldehyde + Pyruvate. Acetaldehyde + Pyruvate <=> 4-Hydroxy-2-oxopentanoate (R00750, EC 4.1.3.39). Catalysed by 4-hydroxy 2-oxovalerate aldolase: dmpG (A6764_09265).

The pathway described above: Benzoate degradation - Brevibacillus sp. WF146
KEGG pathway brew00362
Class: Metabolism > Xenobiotics biodegradation and metabolism
